Reactions with no subsystem in an organism or community that the file does not name (part 1 of 3)
Subsystem of filtered-Reactions.tbl (DriesClose/Validation-PaRMMoSaHN), a genome-scale metabolic model of an organism or community that the file does not name. It holds 413 reactions and 167 genes.

- Phosphoenolpyruvate [cytosol] + TRHL [extracellular space] => Pyruvate [cytosol] + Trehalose 6-phosphate [cytosol]. trehalose transport via PEP:Pyr PTS, encoded by HFBJIN_03880 or HFBJIN_12070 or HFBJIN_23890.
- H+ [extracellular space] + Pyruvate [extracellular space] <=> H+ [cytosol] + Pyruvate [cytosol]. pyruvate reversible transport via proton symport, encoded by HFBJIN_03035 or HFBJIN_19520.
- Phosphoenolpyruvate [cytosol] + L-Ascorbate [extracellular space] <=> Pyruvate [cytosol] + L-Ascorbate 6-phosphate [cytosol]. L-ascorbate transport via PEP:Pyr PTS (periplasm), encoded by HFBJIN_14155.
- H2O [cytosol] + ATP [cytosol] + L-Glutamate [extracellular space] => Phosphate [cytosol] + H+ [cytosol] + ADP [cytosol] + L-Glutamate [cytosol]. ATP phosphohydrolase (polar-amino-acid-importing) (EC 3.6.3.21), encoded by HFBJIN_12465 or HFBJIN_21220 or HFBJIN_24360. MetaNetX MNXR100299.
- L-Glutamate [extracellular space] + H+ [extracellular space] <=> H+ [cytosol] + L-Glutamate [cytosol]. GLUt2, encoded by HFBJIN_04400 or HFBJIN_08260 or HFBJIN_16735 or HFBJIN_20595 or HFBJIN_20820 or HFBJIN_23020.
- L-Glutamate [extracellular space] + Na+ [extracellular space] <=> L-Glutamate [cytosol] + Na+ [cytosol]. Na+/glutamate symport, encoded by HFBJIN_04400 or HFBJIN_08260 or HFBJIN_16735 or HFBJIN_20595 or HFBJIN_20820 or HFBJIN_23020.
- 36.5027 H2O + 0.0051655 TPP + 0.0051655 Riboflavin + 41.3099 ATP + 0.0051655 NAD + 0.302882 L-Glutamate + 0.302882 L-Glutamine + 0.0051655 NADP + 0.0051655 CoA + 0.0434227 UTP + 0.0051655 FAD + 0.131708 L-Methionine + 0.0051655 S-Adenosyl-L-methionine + 0.25153 L-Serine + 0.065235 GTP + 0.172124 L-Aspartate + 0.310489 L-Alanine + 0.475006 Glycine + 0.37563 L-Lysine + 0.172124 L-Asparagine + 0.00729445 Sulfate + 0.224427 L-Arginine + 0.0401912 CTP + 0.063239 L-Tryptophan + 0.204457 L-Phenylalanine + 0.128855 L-Tyrosine + 0.0660919 L-Cysteine + 0.0051655 Tetrahydrofolate + 0.0051655 10-Formyltetrahydrofolate + 0.0051655 5-Methyltetrahydrofolate + 0.216819 L-Threonine + 0.403208 L-Leucine + 0.0142772 dATP + 0.0051655 Putrescine + 0.0950963 L-Histidine + 0.357086 L-Valine + 0.0277901 dGTP + 0.0051655 Spermidine + 0.0142772 TTP + 0.313818 L-Isoleucine + 0.0277901 dCTP + 0.0051655 GSH + 0.00729445 Co2+ + 0.0051655 Pyridoxal phosphate + 0.0051655 Heme + 0.00729445 Mn2+ + 0.00729445 Zn2+ + 0.186864 L-Proline + 0.00729445 fe3 + 0.0051655 ACP + 0.00729445 Ca2+ + 0.00729445 Cu2+ + 0.00729445 Fe2+ + 0.00729445 K+ + 0.00729445 Cl- + 0.00729445 Mg + 0.00868943 phosphatidylethanolamine dioctadecanoyl + 0.00868943 Diisoheptadecanoylphosphatidylethanolamine + 0.00868943 Dianteisoheptadecanoylphosphatidylethanolamine + 0.0051655 Calomide + 0.0051655 Siroheme + 0.00868943 Phosphatidylglycerol dioctadecanoyl + 0.00868943 Stearoylcardiolipin (B. subtilis) + 0.00868943 Diisoheptadecanoylphosphatidylglycerol + 0.00868943 Isoheptadecanoylcardiolipin (B. subtilis) + 0.00868943 Dianteisoheptadecanoylphosphatidylglycerol + 0.00868943 Anteisoheptadecanoylcardiolipin (B. subtilis) + 0.00189232 Bactoprenyl diphosphate + 0.00189232 tcam + 0.00189232 Peptidoglycan polymer (n subunits) + 0.00189232 glycerol teichoic acid (n=45), linked, unsubstituted + 0.00189232 glycerol teichoic acid (n=45), linked, D-ala substituted + 0.00189232 glycerol teichoic acid (n=45), linked, glucose substituted + 0.00189232 Stearoyllipoteichoic acid (n=24), linked, unsubstituted + 0.00189232 Isoheptadecanoyllipoteichoic acid (n=24), linked, unsubstituted + 0.00189232 Anteisoheptadecanoyllipoteichoic acid (n=24), linked, unsubstituted + 0.00189232 Stearoyllipoteichoic acid (n=24), linked, glucose substituted + 0.00189232 Isoheptadecanoyllipoteichoic acid (n=24), linked, glucose substituted + 0.00189232 Anteisoheptadecanoyllipoteichoic acid (n=24), linked, glucose substituted + 0.00189232 Stearoyllipoteichoic acid (n=24), linked, N-acetyl-D-glucosamine + 0.00189232 Isoheptadecanoyllipoteichoic acid (n=24), linked, N-acetyl-D-glucosamine + 0.00189232 Anteisoheptadecanoyllipoteichoic acid (n=24), linked, N-acetyl-D-glucosamine + 0.00189232 Stearoyllipoteichoic acid (n=24), linked, D-alanine substituted + 0.00189232 Isoheptadecanoyllipoteichoic acid (n=24), linked, D-alanine substituted + 0.00189232 Anteisoheptadecanoyllipoteichoic acid (n=24), linked, D-alanine substituted => 0.285899 PPi + 41.2497 Phosphate + 41.257 H+ + 41.257 ADP + 0.0051655 Dimethylbenzimidazole + 0.0051655 apo-ACP + 0.0051655 Cobinamide + 0.00756929 Peptidoglycan polymer (n-1 subunits) + Biomass in the cytosol. Bacterial Gram-positive biomass reaction, no gene assigned.
- ATP + Cobinamide <=> Triphosphate + Adenosyl cobinamide in the cytosol. ATP:cobinamide Cobeta-adenosyltransferase (EC 2.5.1.17), no gene assigned.
- ATP + Adenosyl cobinamide => H+ + ADP + Adenosyl cobinamide phosphate in the cytosol. Adenosyl cobinamide kinase (EC 2.7.1.156), no gene assigned. KEGG R05221; MetaNetX MNXR95465.
- GTP + Adenosyl cobinamide phosphate <=> PPi + Adenosylcobinamide-GDP in the cytosol. Adenosyl cobinamide phosphate guanyltransferase (EC 2.7.7.62), no gene assigned. KEGG R05222; MetaNetX MNXR95216.
- alpha-Ribazole + Adenosylcobinamide-GDP <=> H+ + GMP + Calomide in the cytosol. Adenosylcobalamin 5'-phosphate synthase (EC 2.7.8.26), no gene assigned. KEGG R05223; MetaNetX MNXR95469.
- CoA + apo-ACP <=> H+ + ACP + Adenosine 3-5-bisphosphate in the cytosol. CoA:apo-[acyl-carrier-protein] pantetheinephosphotransferase (EC 2.7.8.-, 2.7.8.7), no gene assigned.
- H2O + Adenosine 3-5-bisphosphate => Phosphate + AMP in the cytosol. Adenosine 3',5'-bisphosphate 3'-phosphohydrolase (EC 3.1.3.7), no gene assigned. KEGG R00188; MetaNetX MNXR96321.
- Peptidoglycan polymer (n-1 subunits) + Prenol-45n teichoic acid <=> H+ + Undecaprenylphosphate + glycerol teichoic acid (n=45), linked, unsubstituted in the cytosol. Teichoic acid (unsubstituted) export (EC 3.6.3.40), no gene assigned.
- UDP-N-acetylglucosamine + Undecaprenylphosphate <=> UMP + Undecaprenyl diphospho N-acetyl-glucosamine in the cytosol. UDP-N-acetyl-D-glucosamine:undecaprenyl-phosphate N-acetyl-D-glucosamine phosphotransferase (EC 2.7.8.33), no gene assigned.
- H2O + 30 UDP-glucose + 30 UDP-N-acetyl-D-galactosamine <=> 30 H+ + 30 UDP + 30 UMP + tcam in the cytosol. TECA4S, no gene assigned.
- UDP-N-acetyl-D-mannosamine + Undecaprenyl diphospho N-acetyl-glucosamine <=> UDP + N-Acetyl-beta-D-mannosaminyl-1,4-N-acetyl-D- glucosaminyldiphosphoundecaprenol in the cytosol. UDP-N-acetyl-D-mannosamine:N-acetyl-beta-D-glucosaminyldiphosphoundecaprenol beta-1,4-N-acetylmannosaminyltransferase (EC 2.4.1.187), no gene assigned. MetaNetX MNXR109685.
- 45 CDPglycerol + N-Acetyl-beta-D-mannosaminyl-1,4-N-acetyl-D- glucosaminyldiphosphoundecaprenol <=> 45 H+ + 45 CMP + Prenol-45n teichoic acid in the cytosol. CDP-glycerol:poly(glycerophosphate) glycerophosphotransferase (EC 2.7.8.12), no gene assigned.
- 45 ATP + 45 D-Alanine + Prenol-45n teichoic acid => 45 PPi + 90 H+ + 45 AMP + Prenol-45n teichoic acid-alanine substituted in the cytosol. D-alanine-poly(phosphoribitol) ligase (EC 6.1.1.13), no gene assigned.
- Peptidoglycan polymer (n-1 subunits) + Prenol-45n teichoic acid-alanine substituted <=> H+ + Undecaprenylphosphate + glycerol teichoic acid (n=45), linked, D-ala substituted in the cytosol. Teichoic acid (D-alanine substituted) export (EC 3.6.3.40), no gene assigned.
- Peptidoglycan polymer (n-1 subunits) + Prenol-45n teichoic acid-glucose substituted <=> H+ + Undecaprenylphosphate + glycerol teichoic acid (n=45), linked, glucose substituted in the cytosol. Teichoic acid (glucose substituted) export (EC 3.6.3.40), no gene assigned.
- 45 UDP-glucose + Prenol-45n teichoic acid <=> 45 UDP + Prenol-45n teichoic acid-glucose substituted in the cytosol. Poly(glycerol-phosphate) alpha-glucosyltransferase (EC 2.4.1.52), no gene assigned.
- Undecaprenyl-diphospho-N-acetylmuramoyl--N-acetylglucosamine-L-ala-D-glu-meso-2-6-diaminopimeloyl-D-ala-D-ala + Peptidoglycan polymer (n-1 subunits) <=> Bactoprenyl diphosphate + Peptidoglycan polymer (n subunits) in the cytosol. Peptidoglycan subunit synthesis, no gene assigned.
- H2O + Bactoprenyl diphosphate => Phosphate + 2 H+ + Undecaprenylphosphate in the cytosol. Undecaprenyl-diphosphate phosphohydrolase (EC 3.6.1.27), no gene assigned.
- ATP + L-Glutamate + L-Cysteine => Phosphate + H+ + ADP + gamma-Glutamylcysteine in the cytosol. L-Glutamate:L-cysteine gamma-ligase (ADP-forming) (EC 6.3.2.2), no gene assigned. KEGG R00894; MetaNetX MNXR100074.
- ATP + Glycine + gamma-Glutamylcysteine => Phosphate + H+ + ADP + GSH in the cytosol. gamma-L-Glutamyl-L-cysteine:glycine ligase (ADP-forming) (EC 6.3.2.3), no gene assigned. KEGG R00497; MetaNetX MNXR100450.
- H2O [cytosol] + ATP [cytosol] + D-Glucose [extracellular space] => Phosphate [cytosol] + H+ [cytosol] + ADP [cytosol] + D-Glucose [cytosol]. D-Glucose-ABC transport (EC 7.5.2.-), encoded by HFBJIN_05020 or HFBJIN_12400 or HFBJIN_22675 or HFBJIN_25440. MetaNetX MNXR100236.
- H2O [cytosol] + ATP [cytosol] + Mn2+ [extracellular space] => Phosphate [cytosol] + H+ [cytosol] + ADP [cytosol] + Mn2+ [cytosol]. ABC-type manganese permease complex (EC 3.6.3.35, 3.A.1.15.-, 7.2.2.c), encoded by HFBJIN_02700 or HFBJIN_04400 or HFBJIN_05620 or HFBJIN_09795 or HFBJIN_15140 or HFBJIN_15365 or HFBJIN_15765 or HFBJIN_20690 or HFBJIN_21835 or HFBJIN_22800.
- 2 H+ [cytosol] + Mn2+ [extracellular space] <=> Mn2+ [cytosol] + 2 H+ [extracellular space]. manganese transport in via proton antiport (EC 2.A.55.-.-), encoded by HFBJIN_04400 or HFBJIN_09795 or HFBJIN_15140 or HFBJIN_15365 or HFBJIN_20690.
- H2O [cytosol] + ATP [cytosol] + L-Aspartate [extracellular space] => Phosphate [cytosol] + H+ [cytosol] + ADP [cytosol] + L-Aspartate [cytosol]. ATP phosphohydrolase (polar-amino-acid-importing) (EC 3.6.3.21), encoded by HFBJIN_12465 or HFBJIN_21220 or HFBJIN_24360. MetaNetX MNXR96103.
- L-Aspartate [extracellular space] + H+ [extracellular space] <=> H+ [cytosol] + L-Aspartate [cytosol]. Aspartate-H+ symport, encoded by HFBJIN_08260 or HFBJIN_16735 or HFBJIN_20820 or HFBJIN_25995.
- ATP + L-Aspartate <=> ADP + 4-Phospho-L-aspartate in the cytosol. ATP:L-aspartate 4-phosphotransferase (EC 2.7.2.4), no gene assigned. KEGG R00480; MetaNetX MNXR96085.
- H2O [cytosol] + ATP [cytosol] + Sulfate [extracellular space] => Phosphate [cytosol] + H+ [cytosol] + ADP [cytosol] + Sulfate [cytosol]. sulfate-transporting ATPase (EC 3.6.3.25), encoded by HFBJIN_21310 or HFBJIN_21320 or HFBJIN_21330 or HFBJIN_25290. MetaNetX MNXR104655.
- Sulfate [extracellular space] + 2 H+ [extracellular space] <=> 2 H+ [cytosol] + Sulfate [cytosol]. sulfate transport in via proton symport (EC 2.A.53.-.-), encoded by HFBJIN_02945 or HFBJIN_05330 or HFBJIN_12920 or HFBJIN_15150 or HFBJIN_20830.
- Sulfate [extracellular space] + 2 Na+ [extracellular space] <=> Sulfate [cytosol] + 2 Na+ [cytosol]. sulfate transport via sodium symport, encoded by HFBJIN_02945 or HFBJIN_05330 or HFBJIN_12920 or HFBJIN_15150 or HFBJIN_20830.
- H2O [cytosol] + ATP [cytosol] + Urea [extracellular space] => Phosphate [cytosol] + H+ [cytosol] + ADP [cytosol] + Urea [cytosol]. Urea-ABC transport, encoded by HFBJIN_09125.
- Urea [extracellular space] <=> Urea [cytosol]. Urea transport via facilitate diffusion, no gene assigned. MetaNetX MNXR105156.
- H2O [cytosol] + ATP [cytosol] + Choline [extracellular space] => Phosphate [cytosol] + H+ [cytosol] + ADP [cytosol] + Choline [cytosol]. choline transport via ABC system, encoded by HFBJIN_05020 or HFBJIN_14860 or HFBJIN_22440.
- H2O [cytosol] + ATP [cytosol] + Galactose [extracellular space] => Phosphate [cytosol] + H+ [cytosol] + ADP [cytosol] + Galactose [cytosol]. D-galactose transport via ABC system, encoded by HFBJIN_05020 or HFBJIN_22675. MetaNetX MNXR100023.
- Galactose [extracellular space] + H+ [extracellular space] <=> H+ [cytosol] + Galactose [cytosol]. D-galactose transport in via proton symport, encoded by HFBJIN_00705 or HFBJIN_07485. MetaNetX MNXR100026.
- H2O [cytosol] + ATP [cytosol] + L-Proline [extracellular space] => Phosphate [cytosol] + H+ [cytosol] + ADP [cytosol] + L-Proline [cytosol]. nonpolar-amino-acid-transporting ATPase (EC 3.6.3.22), encoded by HFBJIN_14290 or HFBJIN_14855 or HFBJIN_14860 or HFBJIN_20325 or HFBJIN_24360. MetaNetX MNXR103210.
- L-Proline [extracellular space] + Na+ [extracellular space] <=> L-Proline [cytosol] + Na+ [cytosol]. Na+/Proline-L symporter, encoded by HFBJIN_04400 or HFBJIN_05095 or HFBJIN_20285 or HFBJIN_20595. MetaNetX MNXR103197.
- L-Proline [extracellular space] + H+ [extracellular space] <=> H+ [cytosol] + L-Proline [cytosol]. L-proline transport in via proton symport, encoded by HFBJIN_04400 or HFBJIN_05095 or HFBJIN_20285 or HFBJIN_20595. MetaNetX MNXR103211.
- H+ [extracellular space] + L-Proline [periplasm] <=> H+ [cytosol] + L-Proline [cytosol]. transport of l-proline [extraorganism-cytosol](secondary symport), encoded by HFBJIN_04400 or HFBJIN_05095 or HFBJIN_20285 or HFBJIN_20595.
- H2O [cytosol] + ATP [cytosol] + Xylose [extracellular space] => Phosphate [cytosol] + H+ [cytosol] + ADP [cytosol] + Xylose [cytosol]. D-xylose transport via ABC system, encoded by HFBJIN_05020 or HFBJIN_12400 or HFBJIN_14145 or HFBJIN_21065 or HFBJIN_22675 or HFBJIN_22735 or HFBJIN_25440.
- Xylose [extracellular space] + H+ [extracellular space] <=> H+ [cytosol] + Xylose [cytosol]. D-xylose transport in via proton symport, encoded by HFBJIN_00705 or HFBJIN_19280 or HFBJIN_23105.
- H2O [cytosol] + ATP [cytosol] + L-Valine [extracellular space] => Phosphate [cytosol] + H+ [cytosol] + ADP [cytosol] + L-Valine [cytosol]. nonpolar-amino-acid-transporting ATPase (EC 3.6.3.22), encoded by HFBJIN_12465 or HFBJIN_14290 or HFBJIN_24360 or HFBJIN_26060 or HFBJIN_26070. MetaNetX MNXR105187.
- L-Valine [extracellular space] + Na+ [extracellular space] <=> L-Valine [cytosol] + Na+ [cytosol]. L-valine transport in via sodium symport, encoded by HFBJIN_04400 or HFBJIN_07990 or HFBJIN_17060 or HFBJIN_20595. MetaNetX MNXR105189.
- L-Valine [extracellular space] + H+ [extracellular space] <=> H+ [cytosol] + L-Valine [cytosol]. L-valine transport in via proton symport, encoded by HFBJIN_04400 or HFBJIN_07990 or HFBJIN_17060 or HFBJIN_20595.
- H2O [cytosol] + ATP [cytosol] + Taurine [extracellular space] => Phosphate [cytosol] + H+ [cytosol] + ADP [cytosol] + Taurine [cytosol]. ATP phosphohydrolase (taurine-importing) (EC 3.6.3.36, 3.A.1.17.-), encoded by HFBJIN_03315 or HFBJIN_17310. MetaNetX MNXR104732.
- H2O [cytosol] + ATP [cytosol] + Spermidine [extracellular space] => Phosphate [cytosol] + H+ [cytosol] + ADP [cytosol] + Spermidine [cytosol]. spermidine transport via ABC system (EC 3.6.3.31), encoded by HFBJIN_05020 or HFBJIN_25290. MetaNetX MNXR104494.
- H2O [cytosol] + ATP [cytosol] + H2S2O3 [extracellular space] => Phosphate [cytosol] + H+ [cytosol] + ADP [cytosol] + H2S2O3 [cytosol]. thiosulfate transport via ABC system (EC 3.6.3.25, 7.3.2.d), encoded by HFBJIN_21320 or HFBJIN_21330. MetaNetX MNXR104964.
- H2O [cytosol] + ATP [cytosol] + Thiamin [extracellular space] => Phosphate [cytosol] + H+ [cytosol] + ADP [cytosol] + Thiamin [cytosol]. thiamine transport via ABC system (EC 7.6.2.p), encoded by HFBJIN_10865 or HFBJIN_16080. MetaNetX MNXR104827.
- Thiamin [extracellular space] + H+ [extracellular space] <=> H+ [cytosol] + Thiamin [cytosol]. Thiamine transporter, encoded by HFBJIN_02550 or HFBJIN_14880 or HFBJIN_15150.
- ATP + Thiamin => H+ + TPP + AMP in the cytosol. ATP:thiamine diphosphotransferase (EC 2.7.6.2), no gene assigned. KEGG R00619; MetaNetX MNXR104886.
- H2O [cytosol] + ATP [cytosol] + Carnitine [extracellular space] => Phosphate [cytosol] + H+ [cytosol] + ADP [cytosol] + Carnitine [cytosol]. Carnitine-ABC transport, encoded by HFBJIN_10905.
- Carnitine [extracellular space] + H+ [extracellular space] <=> H+ [cytosol] + Carnitine [cytosol]. L-carnitine outward transport (H+ antiport), encoded by HFBJIN_10905.
- H+ [extracellular space] + Carnitine [periplasm] <=> H+ [cytosol] + Carnitine [cytosol]. transport of l-carnitine [extraorganism-cytosol](secondary symport), encoded by HFBJIN_10905.
- H2O [cytosol] + ATP [cytosol] + BET [extracellular space] => Phosphate [cytosol] + H+ [cytosol] + ADP [cytosol] + BET [cytosol]. Glycine betaine transport via ABC system (EC 3.A.1.12.-), encoded by HFBJIN_14855 or HFBJIN_14860 or HFBJIN_20325. MetaNetX MNXR100314.
- H2O [cytosol] + ATP [cytosol] + Vitamin B12 [extracellular space] => Phosphate [cytosol] + H+ [cytosol] + ADP [cytosol] + Vitamin B12 [cytosol]. Vitamin ABC transport, encoded by HFBJIN_18985.
- H2O [cytosol] + ATP [cytosol] + crotonobetaine [extracellular space] => Phosphate [cytosol] + H+ [cytosol] + ADP [cytosol] + crotonobetaine [cytosol]. Crotono-betaine ABC transport, encoded by HFBJIN_10905.
- crotonobetaine [extracellular space] + H+ [extracellular space] <=> H+ [cytosol] + crotonobetaine [cytosol]. cronobetaine outward transport (H+ antiport), encoded by HFBJIN_10905.
- H2O [cytosol] + ATP [cytosol] + fe3 [extracellular space] => Phosphate [cytosol] + H+ [cytosol] + ADP [cytosol] + fe3 [cytosol]. ATP phosphohydrolase (ferric-ion-transporting) (EC 3.6.3.30, 7.2.2.e), encoded by HFBJIN_02700 or HFBJIN_05650 or HFBJIN_11135 or HFBJIN_11140 or HFBJIN_12465 or HFBJIN_12770 or HFBJIN_14440 or HFBJIN_15520 or HFBJIN_15545 or HFBJIN_15630 or HFBJIN_15900 or HFBJIN_17180 or HFBJIN_18985 or HFBJIN_19260 or HFBJIN_19270 or HFBJIN_21310 or HFBJIN_24465 or HFBJIN_25290. MetaNetX MNXR99525.
- H+ [extracellular space] + Uracil [extracellular space] <=> H+ [cytosol] + Uracil [cytosol]. Uracil permease (EC 2.A.40.-.-), encoded by HFBJIN_08845. MetaNetX MNXR105148.
- H+ [extracellular space] + Uracil [periplasm] <=> H+ [cytosol] + Uracil [cytosol]. transport of uracil [extraorganism-cytosol](secondary symport), encoded by HFBJIN_08845.
- H+ [extracellular space] + Cytidine [extracellular space] <=> H+ [cytosol] + Cytidine [cytosol]. Transport of cytidine, extracellular, encoded by HFBJIN_21065. MetaNetX MNXR97044.
- Cytidine [extracellular space] + Na+ [extracellular space] <=> Cytidine [cytosol] + Na+ [cytosol]. cytidine transport in via sodium symport, encoded by HFBJIN_21065.
- H+ [extracellular space] + Uridine [extracellular space] <=> H+ [cytosol] + Uridine [cytosol]. Uridine permease, encoded by HFBJIN_05330. MetaNetX MNXR105166.
- Uridine [extracellular space] + Na+ [extracellular space] <=> Uridine [cytosol] + Na+ [cytosol]. uridine transport in via sodium symport, encoded by HFBJIN_05330.
- H+ [extracellular space] + Uridine [periplasm] <=> H+ [cytosol] + Uridine [cytosol]. transport of uridine [extraorganism-cytosol](secondary symport), encoded by HFBJIN_05330.
- H+ [extracellular space] + XAN [extracellular space] <=> H+ [cytosol] + XAN [cytosol]. Xanthine ion-coupled transport (EC 2.A.40.-.-), encoded by HFBJIN_10305 or HFBJIN_20675. MetaNetX MNXR105227.
- H+ [extracellular space] + XAN [periplasm] <=> H+ [cytosol] + XAN [cytosol]. transport of xanthine [extraorganism-cytosol](secondary symport), encoded by HFBJIN_10305 or HFBJIN_20675.
- H+ [extracellular space] + Guanosine [extracellular space] <=> H+ [cytosol] + Guanosine [cytosol]. Guanosine ion-coupled transport, encoded by HFBJIN_10275.
- H+ [extracellular space] + Guanosine [periplasm] <=> H+ [cytosol] + Guanosine [cytosol]. transport of guanosine [extraorganism-cytosol](secondary symport), encoded by HFBJIN_10275.
- L-Malate [extracellular space] + 2 Na+ [extracellular space] <=> L-Malate [cytosol] + 2 Na+ [cytosol]. Na+/malate symporter, encoded by HFBJIN_08260 or HFBJIN_09935 or HFBJIN_16735.
- 2 H+ [extracellular space] + L-Malate [extracellular space] <=> 2 H+ [cytosol] + L-Malate [cytosol]. Maltose permease MAL31 (EC 2.A.56.-.-), encoded by HFBJIN_08260 or HFBJIN_09935 or HFBJIN_16735.
- H+ [extracellular space] + L-Malate [periplasm] <=> H+ [cytosol] + L-Malate [cytosol]. transport of malate [extraorganism-cytosol](secondary symport) TDT family, encoded by HFBJIN_08260 or HFBJIN_09935 or HFBJIN_16735.
- Phosphate [extracellular space] + 2 Na+ [extracellular space] <=> Phosphate [cytosol] + 2 Na+ [cytosol]. phosphate Na+ symporter, encoded by HFBJIN_09180 or HFBJIN_23020.
- 3 H+ [extracellular space] + Citrate [extracellular space] <=> 3 H+ [cytosol] + Citrate [cytosol]. Transport of citrate, extracellular (EC 2.A.1.6.-), encoded by HFBJIN_00285 or HFBJIN_12560 or HFBJIN_18110.
- H+ [extracellular space] + Citrate [periplasm] <=> H+ [cytosol] + Citrate [cytosol]. transport of citrate [extraorganism-cytosol](secondary symport), encoded by HFBJIN_00285 or HFBJIN_12560 or HFBJIN_18110.
- Na+ [extracellular space] + L-Alanine [extracellular space] <=> L-Alanine [cytosol] + Na+ [cytosol]. Alanine-Sodium symporter, encoded by HFBJIN_04400 or HFBJIN_14950 or HFBJIN_20285 or HFBJIN_20595 or HFBJIN_22260. MetaNetX MNXR95692.
- H+ [extracellular space] + L-Alanine [extracellular space] <=> H+ [cytosol] + L-Alanine [cytosol]. L-alanine transport in via proton symport, encoded by HFBJIN_04400 or HFBJIN_14950 or HFBJIN_20285 or HFBJIN_20595 or HFBJIN_22260. MetaNetX MNXR95704.
- H2O [cytosol] + ATP [cytosol] + BIOT [extracellular space] => Phosphate [cytosol] + H+ [cytosol] + ADP [cytosol] + BIOT [cytosol]. Biotin ABC transporter, encoded by HFBJIN_01080 or HFBJIN_01085.
- H+ [extracellular space] + BIOT [extracellular space] <=> H+ [cytosol] + BIOT [cytosol]. Biotin uptake, encoded by HFBJIN_23020.
- Riboflavin [extracellular space] <=> Riboflavin [cytosol]. Riboflavin permease, encoded by HFBJIN_11215.
- Phosphoenolpyruvate [cytosol] + D-Glucose [extracellular space] => Pyruvate [cytosol] + D-glucose-6-phosphate [cytosol]. D-glucose transport via PEP:Pyr PTS, encoded by HFBJIN_03980 or HFBJIN_03990 or HFBJIN_04165 or HFBJIN_15000 or HFBJIN_18080 or HFBJIN_23890.
- H+ [extracellular space] + L-Phenylalanine [extracellular space] <=> H+ [cytosol] + L-Phenylalanine [cytosol]. PHEt6 (EC 2.A.3.1.-), encoded by HFBJIN_04400 or HFBJIN_14950. MetaNetX MNXR102635.
- H+ [extracellular space] + L-Serine [extracellular space] <=> H+ [cytosol] + L-Serine [cytosol]. SERt2 (EC 2.A.42.-.-), encoded by HFBJIN_04400 or HFBJIN_14950 or HFBJIN_20285 or HFBJIN_20595. MetaNetX MNXR104352.
- Na+ [extracellular space] + L-Serine [extracellular space] <=> L-Serine [cytosol] + Na+ [cytosol]. L-serine via sodium symport (periplasm), encoded by HFBJIN_04400 or HFBJIN_14950 or HFBJIN_20285 or HFBJIN_20595. MetaNetX MNXR104346.
- L-Serine + CDP-1,2-dioctadecanoylglycerol => 2 H+ + CMP + phosphatidylserine dioctadecanoyl in the cytosol. Phosphatidylserine syntase (n-C18:0) (EC 2.7.8.8), no gene assigned.
- L-Serine + CDP-1,2-diisoheptadecanoylglycerol => 2 H+ + CMP + Diisoheptadecanoylphosphatidylserine in the cytosol. isoheptadecanoyl-CDPdiacylglycerol-serine O-phosphatidyltransferase (EC 2.7.8.8), no gene assigned.
- L-Serine + CDP-1,2-dianteisoheptadecanoylglycerol => 2 H+ + CMP + Dianteisoheptadecanoylphosphatidylserine in the cytosol. anteisoheptadecanoyl-CDPdiacylglycerol-serine O-phosphatidyltransferase (EC 2.7.8.8), no gene assigned.
- H+ [extracellular space] + PAN [extracellular space] <=> H+ [cytosol] + PAN [cytosol]. Pantothenate reversible transport via proton symport, encoded by HFBJIN_23020.
- Na+ [extracellular space] + PAN [extracellular space] <=> PAN [cytosol] + Na+ [cytosol]. Pantothenate sodium symporter (periplasm), encoded by HFBJIN_23020. MetaNetX MNXR103054.
- Phosphate [extracellular space] + 2 H+ [extracellular space] <=> Phosphate [cytosol] + 2 H+ [cytosol]. Inorganic phosphate transporter (EC 2.A.20.-.-), encoded by HFBJIN_09180 or HFBJIN_23020. MetaNetX MNXR102872.
- NH3 [extracellular space] <=> NH3 [cytosol]. Ammonia transport via diffusion, encoded by HFBJIN_25985. MetaNetX MNXR101950.
- H+ [extracellular space] + Glycolate [extracellular space] <=> H+ [cytosol] + Glycolate [cytosol]. glycolate transport via proton symport, reversible, encoded by HFBJIN_14930. MetaNetX MNXR100334.
- Na+ [extracellular space] + Glycolate [extracellular space] <=> Glycolate [cytosol] + Na+ [cytosol]. glycolate transport via sodium symport (periplasm), encoded by HFBJIN_14930.
- H+ [extracellular space] + Glycolate [periplasm] <=> H+ [cytosol] + Glycolate [cytosol]. transport of glycolate [extraorganism-cytosol](secondary symport), encoded by HFBJIN_14930.
- Phosphoenolpyruvate [cytosol] + N-Acetyl-D-glucosamine [extracellular space] => Pyruvate [cytosol] + N-Acetyl-D-glucosamine 6-phosphate [cytosol]. N-Acetyl-D-glucosamine transport via PEP:Pyr PTS, encoded by HFBJIN_15000 or HFBJIN_18080.
- H+ [extracellular space] + Acetate [extracellular space] <=> H+ [cytosol] + Acetate [cytosol]. acetate reversible transport via proton symport (EC 2.A.1.13.-), encoded by HFBJIN_12920 or HFBJIN_16735. MetaNetX MNXR95429.
- Na+ [extracellular space] + Acetate [extracellular space] <=> Acetate [cytosol] + Na+ [cytosol]. Na+/Acetate symport (periplasm), encoded by HFBJIN_12920 or HFBJIN_16735.
- H+ [extracellular space] + D-Alanine [extracellular space] <=> H+ [cytosol] + D-Alanine [cytosol]. D-alanine transport via proton symport (EC 2.A.3.1.-), encoded by HFBJIN_04400 or HFBJIN_14950 or HFBJIN_20285. MetaNetX MNXR97135.
- Na+ [extracellular space] + D-Alanine [extracellular space] <=> D-Alanine [cytosol] + Na+ [cytosol]. D-Alanine-Sodium symporter, encoded by HFBJIN_04400 or HFBJIN_14950 or HFBJIN_20285.
- ATP + 2 D-Alanine => Phosphate + H+ + ADP + Ala-Ala in the cytosol. D-AlanineD-Alanine ligase (ADP-forming) (EC 6.3.2.4), no gene assigned. KEGG R01150; MetaNetX MNXR95678.
- ATP + UDP-N-acetylmuramoyl-L-alanyl-D-gamma-glutamyl-meso-2-6-diaminopimelate + Ala-Ala => Phosphate + H+ + ADP + UDP-N-acetylmuramoyl-L-alanyl-D-glutamyl-6-carboxy-L-lysyl-D-alanyl- D-alanine in the cytosol. UDP-N-acetylmuramoyl-L-alanyl-D-glutamyl-meso-2,6-diaminoheptanedioate:D-alanyl-D-alanine ligase(ADP-forming) (EC 6.3.2.10, 6.3.2.15), no gene assigned. KEGG R04617; MetaNetX MNXR109004.
- 24 ATP + 24 D-Alanine + Stearoyllipoteichoic acid (n=24), linked, unsubstituted => 24 PPi + 48 H+ + 24 AMP + Stearoyllipoteichoic acid (n=24), linked, D-alanine substituted in the cytosol. stearoyl-lipoteichoic acid synthesis (n=24), unlinked, D-alanine substituted, no gene assigned.
- 24 ATP + 24 D-Alanine + Isoheptadecanoyllipoteichoic acid (n=24), linked, unsubstituted => 24 PPi + 48 H+ + 24 AMP + Isoheptadecanoyllipoteichoic acid (n=24), linked, D-alanine substituted in the cytosol. isoheptadecanoyl-lipoteichoic acid synthesis (n=24), unlinked, D-alanine substituted, no gene assigned.
- 24 ATP + 24 D-Alanine + Anteisoheptadecanoyllipoteichoic acid (n=24), linked, unsubstituted => 24 PPi + 48 H+ + 24 AMP + Anteisoheptadecanoyllipoteichoic acid (n=24), linked, D-alanine substituted in the cytosol. anteisoheptadecanoyl-lipoteichoic acid synthesis (n=24), unlinked, D-alanine substituted, no gene assigned.
- Arsenite [cytosol] <=> Arsenite [extracellular space]. arsenite transporter via uniport, encoded by HFBJIN_10975 or HFBJIN_10985 or HFBJIN_23105. MetaNetX MNXR96073.
- Phosphoenolpyruvate [cytosol] + CELB [extracellular space] => Pyruvate [cytosol] + cellobiose 6-phoshate [cytosol]. cellobiose transport via PEP:Pyr PTS, encoded by HFBJIN_03920 or HFBJIN_05185 or HFBJIN_13740 or HFBJIN_23055 or HFBJIN_23525.
- Phosphoenolpyruvate [cytosol] + D-Fructose [extracellular space] => Pyruvate [cytosol] + D-fructose-1-phosphate [cytosol]. D-fructose transport via PEP:Pyr PTS, encoded by HFBJIN_01155 or HFBJIN_03880 or HFBJIN_03980 or HFBJIN_03990 or HFBJIN_09525 or HFBJIN_15000 or HFBJIN_18080.
- H+ [extracellular space] + GABA [extracellular space] <=> H+ [cytosol] + GABA [cytosol]. Proline-specific permease, encoded by HFBJIN_04400 or HFBJIN_20820 or HFBJIN_23015. MetaNetX MNXR94994.
- H+ [extracellular space] + GABA [periplasm] <=> H+ [cytosol] + GABA [cytosol]. transport of 4-aminobutyrate [extraorganism-cytosol](secondary symport), encoded by HFBJIN_04400 or HFBJIN_20820 or HFBJIN_23015.
- H+ [extracellular space] + GLCN [extracellular space] <=> H+ [cytosol] + GLCN [cytosol]. D-gluconate transport via proton symport, reversible, encoded by HFBJIN_00705 or HFBJIN_03980 or HFBJIN_22820 or HFBJIN_23105. MetaNetX MNXR100209.
- H+ [extracellular space] + D-Glucarate [extracellular space] <=> H+ [cytosol] + D-Glucarate [cytosol]. D-glucarate transport via proton symport, reversible (EC 2.A.3.1.-), encoded by HFBJIN_23020.
- D-Glucose [extracellular space] + H+ [extracellular space] => H+ [cytosol] + D-Glucose [cytosol]. D-glucose transport in via proton symport, encoded by HFBJIN_00705 or HFBJIN_07485 or HFBJIN_23105. MetaNetX MNXR100238.
- H+ [extracellular space] + Glucuronate [extracellular space] <=> H+ [cytosol] + Glucuronate [cytosol]. D-glucuronate transport via proton symport, reversible (EC 2.A.1.14.-), encoded by HFBJIN_23020.
- H+ [extracellular space] + Glycine [extracellular space] <=> H+ [cytosol] + Glycine [cytosol]. glycine transport in/out via proton symport (EC 2.A.3.1.-), encoded by HFBJIN_00705 or HFBJIN_04400 or HFBJIN_14950 or HFBJIN_20285 or HFBJIN_20595. MetaNetX MNXR100368.
- Na+ [extracellular space] + Glycine [extracellular space] <=> Glycine [cytosol] + Na+ [cytosol]. glycine transport in via sodium symport (periplasm), encoded by HFBJIN_00705 or HFBJIN_04400 or HFBJIN_14950 or HFBJIN_20285 or HFBJIN_20595.
- H+ + Glycine + Succinyl-CoA => CO2 + 5-Aminolevulinate + CoA in the cytosol. Succinyl-CoA:glycine C-succinyl-transferase(decarboxylating) (EC 2.3.1.37), no gene assigned. KEGG R00830; MetaNetX MNXR95695.
- H+ [extracellular space] + L-Inositol [extracellular space] <=> H+ [cytosol] + L-Inositol [cytosol]. Myo-inositol transporter 1, encoded by HFBJIN_00705 or HFBJIN_07485 or HFBJIN_23105.
- Na+ [extracellular space] + L-Inositol [extracellular space] <=> L-Inositol [cytosol] + Na+ [cytosol]. Na+/myo-inositol symporter (periplasm), encoded by HFBJIN_00705 or HFBJIN_07485 or HFBJIN_23105.
- H+ [cytosol] + K+ [extracellular space] <=> H+ [extracellular space] + K+ [cytosol]. potassium irreversible transport via proton symporter (EC 2.A.37.-.-), encoded by HFBJIN_10540 or HFBJIN_14105 or HFBJIN_14770 or HFBJIN_15755 or HFBJIN_15760 or HFBJIN_16735 or HFBJIN_20830 or HFBJIN_23020. MetaNetX MNXR100951.
- Phosphoenolpyruvate [cytosol] + Maltose [extracellular space] => Pyruvate [cytosol] + maltose-6-phosphate [cytosol]. maltose transport via PEP:Pyr PTS, encoded by HFBJIN_04165 or HFBJIN_23890 or HFBJIN_25520.